One subsystem of 1496.32061.PATRIC.KEGGprot.bhi (csbl/cdifficile_diet_interactions), a genome-scale metabolic model of an organism or community that the file does not name: 7 reactions and 4 genes.
The model file names no subsystems; reactions are grouped by the subsystem or pathway that their identifiers have in BiGG, VMH, KEGG or MetaCyc, so a group may be only a fragment of its pathway.
Identifiers like pla:Plav_2252 are KEGG genes, often of other species, which seem to stand in for this genome's matching genes.

- 2-Chloro-5-methyl-cis-dienelactone + H2O <=> 2-Chloro-5-methylmaleylacetate + H+ in the cytosol. Dienelactone Hydrolase (EC 3.1.1.45), encoded by pla:Plav_2252 or mgy:MGMSRv2__3679.
- 3-Chloro-2-methylmaleylacetate + H+ => 3-Chloro-2-methyldienelactone + H2O in the cytosol. Dienelactone Hydrolase (EC 3.1.1.45), encoded by pla:Plav_2252 or mgy:MGMSRv2__3679.
- 4-Methylmuconolactone => H+ + 3-Methyl-cis,cis-muconate in the cytosol. 4-Methylmuconolactone lyase (decyclizing) (EC 5.5.1.1, 5.5.1.7), encoded by pdx:Psed_0821.
- 3-Methyl-cis,cis-muconate + H+ <=> 3-Methylmuconolactone in the cytosol. muconate cycloisomerase (EC 5.5.1.1), encoded by pdx:Psed_0821.
- Toluol + NADPH + O2 + H+ => o-Cresol + H2O + NADP in the cytosol. Toluene,NADPH:oxogen oxidoreductase (2-hydroxylating) (EC 1.14.13.7), encoded by marj:MARI_05380.
- NADPH + O2 + H+ + o-Cresol => 3-Methylcatechol + H2O + NADP in the cytosol. o-Cresol,NADPH:oxogen oxidoreductase (2-hydroxylating) (EC 1.14.13.7), encoded by marj:MARI_05380.
- p-Hydroxybenzaldehyde + H2O + NAD <=> NADH + 2 H+ + 4-Hydroxybenzoate in the cytosol. 4-hydroxybenzaldehyde:NAD+ oxidoreductase (EC 1.2.1.28, 1.2.1.64), no gene assigned.

Genes: pla:Plav_2252, mgy:MGMSRv2__3679, pdx:Psed_0821, marj:MARI_05380

Subsystem: Toluene degradation